AGORA2 Helicobacter pylori GAM252Bi: Glycerophospholipid metabolism
Organism: Helicobacter pylori GAM252Bi
148 reactions and 33 genes.
Reactions are grouped by the subsystem they have in other AGORA2 strains.

1. S-adenosylhomocysteine nucleosidase, EC 3.2.2.9
   S-Adenosyl-L-homocysteine + H2O -> Adenine + S-Ribosyl-L-homocysteine  (cytoplasm)

2. 14-methyl-hexa-decanoyl-ACP[acyl-carrier-protein] transferase, EC 2.3.1.180
   14-methyl-hexa-decanoyl-ACP + CoA <-> acyl carrier protein + fa12coa,Anteiso-C17:0 CoA Anteisoheptadecanoyl-CoA  (cytoplasm)
   Genes: WP_001950207.1 or HMPREF1413_RS04215

3. 2-methylbutanoyl-CoA[acyl-carrier-protein] transferase, EC 2.3.1.180
   2-methylbutanoyl-CoA(4-) + acyl carrier protein <-> 2-methylbutanoyl-ACP,2-methylbutyryl-ACP + CoA  (cytoplasm)
   Genes: HMPREF1413_RS04215 or WP_001950207.1

4. 12-methyl-tetra-decanoyl-ACP[acyl-carrier-protein] transferase, EC 2.3.1.180
   12-methyl-tetra-decanoyl-ACP + CoA <-> acyl carrier protein + fa4coa,Anteiso-C15:0 CoA Anteisopentadecanoyl-CoA  (cytoplasm)
   Genes: WP_001950207.1 or HMPREF1413_RS04215

5. 2-methylpropionyl-CoA[acyl-carrier-protein] transferase, EC 2.3.1.180
   acyl carrier protein + isobutyryl-CoA(4-) <-> 2-methylpropionyl-ACP,isobutyryl-ACP + CoA  (cytoplasm)
   Genes: HMPREF1413_RS04215 or WP_001950207.1

6. 14-methyl-pentadecanoyl-ACP[acyl-carrier-protein] transferase, EC 2.3.1.180
   14-methyl-pentadecanoyl-ACP + CoA <-> acyl carrier protein + fa6coa,Iso-C16:0 CoA Isohexadecanoyl-CoA  (cytoplasm)
   Genes: WP_001950207.1 or HMPREF1413_RS04215

7. 15-methyl-hexa-decanoyl-ACP[acyl-carrier-protein] transferase, EC 2.3.1.180
   15-methyl-hexa-decanoyl-ACP + CoA <-> acyl carrier protein + fa11coa, Iso-C17:0 CoA Isoheptadecanoyl-CoA  (cytoplasm)
   Genes: WP_001950207.1 or HMPREF1413_RS04215

8. 13-methyl-tetra-decanoyl-ACP[acyl-carrier-protein] transferase, EC 2.3.1.180
   13-methyl-tetra-decanoyl-ACP + CoA <-> acyl carrier protein + fa3coa,Iso-C15:0 CoA Isopentadecanoyl-CoA  (cytoplasm)
   Genes: WP_001950207.1 or HMPREF1413_RS04215

9. 12-methyl-tridecanoyl-ACP[acyl-carrier-protein] transferase, EC 2.3.1.180
   12-methyl-tridecanoyl-ACP + CoA <-> acyl carrier protein + fa1coa,Iso-C14:0 CoA Isotetradecanoyl-CoA  (cytoplasm)
   Genes: WP_001950207.1 or HMPREF1413_RS04215

10. 3-methylbutanoyl-CoA[acyl-carrier-protein] transferase, EC 2.3.1.180
   acyl carrier protein + Isovaleryl-CoA <-> 3-methylbutanoyl-ACP,isovaleryl-ACP + CoA  (cytoplasm)
   Genes: HMPREF1413_RS04215 or WP_001950207.1

11. Malonyl CoAacyl carrier protein S malonyltransferase
   acyl carrier protein + Malonyl-CoA -> CoA + Malonyl-[acyl-carrier protein]  (cytoplasm)
   Genes: WP_001950207.1 or HMPREF1413_RS04215

12. hexadecanoyl-ACP[acyl-carrier-protein] transferase, EC 2.3.1.180
   CoA + Palmitoyl-ACP (n-C16:0ACP) <-> acyl carrier protein + Palmitoyl-CoA (n-C16:0CoA)  (cytoplasm)
   Genes: WP_001950207.1 or HMPREF1413_RS04215

13. stearyl-ACP[acyl-carrier-protein] transferase, EC 2.3.1.180
   CoA + Octadecanoyl-ACP (n-C18:0ACP) <-> acyl carrier protein + Stearoyl-CoA (n-C18:0CoA)  (cytoplasm)
   Genes: WP_001950207.1 or HMPREF1413_RS04215

14. tetradecanoyl-ACP[acyl-carrier-protein] transferase, EC 2.3.1.180
   CoA + Myristoyl-ACP (n-C14:0ACP) <-> acyl carrier protein + Tetradecanoyl-CoA (n-C14:0CoA)  (cytoplasm)
   Genes: HMPREF1413_RS04215 or WP_001950207.1

15. myristoyl-1-acylglycerol-3-phosphate O-acyltransferase, EC 2.3.1.51
   1-tetradecanoyl-sn-glycerol 3-phosphate + Tetradecanoyl-CoA (n-C14:0CoA) -> CoA + 1,2-ditetradecanoyl-sn-glycerol 3-phosphate  (cytoplasm)
   Genes: HMPREF1413_RS04970

16. CDP-diacylglycerol synthetase (n-C14:0), EC 2.7.7.41
   CTP + H+ + 1,2-ditetradecanoyl-sn-glycerol 3-phosphate -> CDP-1,2-ditetradecanoylglycerol + Diphosphate  (cytoplasm)
   Genes: HMPREF1413_RS07690 or WP_001949773.1 or HMPREF1413_RS10025

17. CDP-Diacylglycerol pyrophostatase (n-C14:0), EC 3.6.1.26
   CDP-1,2-ditetradecanoylglycerol + H2O -> CMP + 2 H+ + 1,2-ditetradecanoyl-sn-glycerol 3-phosphate  (cytoplasm)
   Genes: HMPREF1413_RS08535

18. Phosphatidylglycerol synthase (n-C14:0), EC 2.7.8.5
   CDP-1,2-ditetradecanoylglycerol + Glycerol 3-phosphate -> CMP + H+ + Phosphatidylglycerophosphate (ditetradecanoyl, n-C14:0)  (cytoplasm)
   Genes: HMPREF1413_RS0102055 or WP_000866199.1

19. phosphatidylglycerol phosphate phosphatase (n-C14:0), EC 3.1.3.27
   H2O + Phosphatidylglycerophosphate (ditetradecanoyl, n-C14:0) -> Phosphatidylglycerol (ditetradecanoyl, n-C14:0) + phosphate  (cytoplasm)
   Genes: WP_001949302.1 or HMPREF1413_RS05675

20. myristoyl-cardiolipin synthase, EC 2.7.8.-
   2 Phosphatidylglycerol (ditetradecanoyl, n-C14:0) <-> cardiolipin (tetratetradecanoyl, n-C14:0) + Glycerol  (cytoplasm)
   Genes: HMPREF1413_RS07815

21. palmitoyl-cardiolipin synthase, EC 2.7.8.-
   2 Phosphatidylglycerol (dihexadecanoyl, n-C16:0) <-> cardiolipin (tetrahexadecanoyl, n-C16:0) + Glycerol  (cytoplasm)
   Genes: HMPREF1413_RS07815

22. stearoyl-cardiolipin synthase, EC 2.7.8.-
   2 Phosphatidylglycerol (dioctadecanoyl, n-C18:0) <-> cardiolipin (tetraoctadecanoyl, n-C18:0) + Glycerol  (cytoplasm)
   Genes: HMPREF1413_RS07815

23. anteisopentadecanoyl-cardiolipin synthase, EC 2.7.8.-
   2 Phosphatidylglycerol (12-methyl-tetradecanoyl, anteiso-C15) <-> cardiolipin (12-methyl-tetradecanoyl, anteiso-C15) + Glycerol  (cytoplasm)
   Genes: HMPREF1413_RS07815

24. anteisoheptadecanoyl-cardiolipin synthase, EC 2.7.8.-
   2 Phosphatidylglycerol (14-methyl-hexadecanoyl, anteiso-C17) <-> cardiolipin (14-methyl-hexadecanoyl, anteiso-C17) + Glycerol  (cytoplasm)
   Genes: HMPREF1413_RS07815

25. isotetradecanoyl-cardiolipin synthase, EC 2.7.8.-
   2 Phosphatidylglycerol (12-methyltridecanoyl, iso-C14) <-> cardiolipin (12-methyl-tridecanoyl, iso-C14) + Glycerol  (cytoplasm)
   Genes: HMPREF1413_RS07815

26. isopentadecanoyl-cardiolipin synthase, EC 2.7.8.-
   2 Phosphatidylglycerol (13-methyltetradecanoyl, iso-C15) <-> cardiolipin (13-methyl-tetradecanoyl, iso-C15) + Glycerol  (cytoplasm)
   Genes: HMPREF1413_RS07815

27. isohexadecanoyl-cardiolipin synthase, EC 2.7.8.-
   2 Phosphatidylglycerol (14-methylpentadecanoyl, iso-C16) <-> cardiolipin (14-methyl-pentadecanoyl, iso-C16) + Glycerol  (cytoplasm)
   Genes: HMPREF1413_RS07815

28. isoheptadecanoyl-cardiolipin synthase, EC 2.7.8.-
   2 Phosphatidylglycerol (15-methyl-hexadecanoyl, iso-C17) <-> cardiolipin (15-methyl-hexadecanoyl, iso-C17) + Glycerol  (cytoplasm)
   Genes: HMPREF1413_RS07815

29. Phosphatidylserine syntase (n-C14:0), EC 2.7.8.8
   CDP-1,2-ditetradecanoylglycerol + L-serine -> CMP + H+ + phosphatidylserine (ditetradecanoyl, n-C14:0)  (cytoplasm)
   Genes: HMPREF1413_RS06855 or WP_001943164.1

30. Phosphatidylserine decarboxylase (n-C14:0), EC 4.1.1.65
   H+ + phosphatidylserine (ditetradecanoyl, n-C14:0) -> CO2 + phosphatidylethanolamine (ditetradecanoyl, n-C14:0)  (cytoplasm)
   Genes: WP_001949460.1

31. stearoyl-1-acylglycerol-3-phosphate O-acyltransferase, EC 2.3.1.51
   1-octadecanoyl-sn-glycerol 3-phosphate + Stearoyl-CoA (n-C18:0CoA) -> CoA + 1,2-dioctadecanoyl-sn-glycerol 3-phosphate  (cytoplasm)
   Genes: HMPREF1413_RS04970

32. CDP-diacylglycerol synthetase (n-C18:0), EC 2.7.7.41
   CTP + H+ + 1,2-dioctadecanoyl-sn-glycerol 3-phosphate -> CDP-1,2-dioctadecanoylglycerol + Diphosphate  (cytoplasm)
   Genes: HMPREF1413_RS07690 or WP_001949773.1 or HMPREF1413_RS10025

33. CDP-Diacylglycerol pyrophostatase (n-C18:0), EC 3.6.1.26
   CDP-1,2-dioctadecanoylglycerol + H2O -> CMP + 2 H+ + 1,2-dioctadecanoyl-sn-glycerol 3-phosphate  (cytoplasm)
   Genes: HMPREF1413_RS08535

34. Phosphatidylglycerol synthase (n-C18:0), EC 2.7.8.5
   CDP-1,2-dioctadecanoylglycerol + Glycerol 3-phosphate -> CMP + H+ + Phosphatidylglycerophosphate (dioctadecanoyl, n-C18:0)  (cytoplasm)
   Genes: HMPREF1413_RS0102055 or WP_000866199.1

35. phosphatidylglycerol phosphate phosphatase (n-C18:0), EC 3.1.3.27
   H2O + Phosphatidylglycerophosphate (dioctadecanoyl, n-C18:0) -> Phosphatidylglycerol (dioctadecanoyl, n-C18:0) + phosphate  (cytoplasm)
   Genes: WP_001949302.1 or HMPREF1413_RS05675

36. Phosphatidylserine syntase (n-C18:0), EC 2.7.8.8
   CDP-1,2-dioctadecanoylglycerol + L-serine -> CMP + H+ + phosphatidylserine (dioctadecanoyl, n-C18:0)  (cytoplasm)
   Genes: HMPREF1413_RS06855 or WP_001943164.1

37. Phosphatidylserine decarboxylase (n-C18:0), EC 4.1.1.65
   H+ + phosphatidylserine (dioctadecanoyl, n-C18:0) -> CO2 + phosphatidylethanolamine (dioctadecanoyl, n-C18:0)  (cytoplasm)
   Genes: WP_001949460.1

38. palmitoyl-1-acylglycerol-3-phosphate O-acyltransferase, EC 2.3.1.51
   1-hexadecanoyl-sn-glycerol 3-phosphate + Palmitoyl-CoA (n-C16:0CoA) -> CoA + 1,2-dihexadecanoyl-sn-glycerol 3-phosphate  (cytoplasm)
   Genes: HMPREF1413_RS04970

39. CDP-diacylglycerol synthetase (n-C16:0), EC 2.7.7.41
   CTP + H+ + 1,2-dihexadecanoyl-sn-glycerol 3-phosphate -> CDP-1,2-dihexadecanoylglycerol + Diphosphate  (cytoplasm)
   Genes: WP_001949773.1 or HMPREF1413_RS07690 or HMPREF1413_RS10025

40. CDP-Diacylglycerol pyrophostatase (n-C16:0), EC 3.6.1.26
   CDP-1,2-dihexadecanoylglycerol + H2O -> CMP + 2 H+ + 1,2-dihexadecanoyl-sn-glycerol 3-phosphate  (cytoplasm)
   Genes: HMPREF1413_RS08535

41. Phosphatidylglycerol synthase (n-C16:0), EC 2.7.8.5
   CDP-1,2-dihexadecanoylglycerol + Glycerol 3-phosphate -> CMP + H+ + Phosphatidylglycerophosphate (dihexadecanoyl, n-C16:0)  (cytoplasm)
   Genes: HMPREF1413_RS0102055 or WP_000866199.1

42. phosphatidylglycerol phosphate phosphatase (n-C16:0), EC 3.1.3.27
   H2O + Phosphatidylglycerophosphate (dihexadecanoyl, n-C16:0) -> Phosphatidylglycerol (dihexadecanoyl, n-C16:0) + phosphate  (cytoplasm)
   Genes: WP_001949302.1 or HMPREF1413_RS05675

43. Phosphatidylserine syntase (n-C16:0), EC 2.7.8.8
   CDP-1,2-dihexadecanoylglycerol + L-serine -> CMP + H+ + phosphatidylserine (dihexadecanoyl, n-C16:0)  (cytoplasm)
   Genes: WP_001943164.1 or HMPREF1413_RS06855

44. Phosphatidylserine decarboxylase (n-C16:0), EC 4.1.1.65
   H+ + phosphatidylserine (dihexadecanoyl, n-C16:0) -> CO2 + phosphatidylethanolamine (dihexadecanoyl, n-C16:0)  (cytoplasm)
   Genes: WP_001949460.1

45. isotetradecanoyl-1-acylglycerol-3-phosphate O-acyltransferase, EC 2.3.1.51
   1-isotetradecanoyl-sn-glycerol 3-phosphate (12-methyl-tridecanoyl, iso-C14) + fa1coa,Iso-C14:0 CoA Isotetradecanoyl-CoA -> CoA + H+ + 1,2-diisotetradecanoyl-sn-glycerol 3-phosphate (12-methyl-tridecanoyl, iso-C14)  (cytoplasm)
   Genes: HMPREF1413_RS04970

46. isotetradecanoyl-phosphatidate cytidylyltransferase, EC 2.7.7.41
   CTP + H+ + 1,2-diisotetradecanoyl-sn-glycerol 3-phosphate (12-methyl-tridecanoyl, iso-C14) -> CDP-1,2-diisotetradecanoylglycerol (12-methyl-tridecanoyl, iso-C14) + Diphosphate  (cytoplasm)
   Genes: HMPREF1413_RS10025 or WP_001949773.1 or HMPREF1413_RS07690

47. isotetradecanoyl-CDPdiacylglycerolsn-glycerol-3-phosphate 3-phosphatidyltransferase, EC 2.7.8.5
   CDP-1,2-diisotetradecanoylglycerol (12-methyl-tridecanoyl, iso-C14) + Glycerol 3-phosphate -> CMP + H+ + Phosphatidylglycerophosphate (12-methyltridecanoyl, iso-C14)  (cytoplasm)
   Genes: WP_000866199.1 or HMPREF1413_RS0102055

48. isotetradecanoyl-Phosphatidylglycerophosphate phosphohydrolase, EC 3.1.3.27
   H2O + Phosphatidylglycerophosphate (12-methyltridecanoyl, iso-C14) -> Phosphatidylglycerol (12-methyltridecanoyl, iso-C14) + phosphate  (cytoplasm)
   Genes: HMPREF1413_RS05675 or WP_001949302.1

49. isotetradecanoyl-CDPdiacylglycerol-serine O-phosphatidyltransferase, EC 2.7.8.8
   CDP-1,2-diisotetradecanoylglycerol (12-methyl-tridecanoyl, iso-C14) + L-serine -> CMP + H+ + Phosphatidylserine (12-methyl-tridecanoyl, iso-C14)  (cytoplasm)
   Genes: HMPREF1413_RS06855 or WP_001943164.1

50. isotetradecanoyl-phosphatidylserine decarboxylase, EC 4.1.1.65
   H+ + Phosphatidylserine (12-methyl-tridecanoyl, iso-C14) -> CO2 + Phosphatidylethanolamine (12-methyl-tridecanoyl, iso-C14)  (cytoplasm)
   Genes: WP_001949460.1

51. isotetradecanoyl-glycerol-3-phosphate O-acyltransferase, EC 2.3.1.15
   Glycerol 3-phosphate + H+ + fa1coa,Iso-C14:0 CoA Isotetradecanoyl-CoA -> 1-isotetradecanoyl-sn-glycerol 3-phosphate (12-methyl-tridecanoyl, iso-C14) + CoA  (cytoplasm)
   Genes: WP_001877123.1 or (HMPREF1413_RS03060 and HMPREF1413_RS07760)

52. isopentadecanoyl-1-acylglycerol-3-phosphate O-acyltransferase, EC 2.3.1.51
   1-isopentadecanoyl-sn-glycerol 3-phosphate (13-methyl-tetradecanoyl, iso-C15) + fa3coa,Iso-C15:0 CoA Isopentadecanoyl-CoA -> CoA + H+ + 1,2-diisopentadecanoyl-sn-glycerol 3-phosphate (13-methyl-tetradecanoyl, iso-C15)  (cytoplasm)
   Genes: HMPREF1413_RS04970

53. isopentadecanoyl-phosphatidate cytidylyltransferase, EC 2.7.7.41
   CTP + H+ + 1,2-diisopentadecanoyl-sn-glycerol 3-phosphate (13-methyl-tetradecanoyl, iso-C15) -> CDP-1,2-diisopentadecanoylglycerol (13-methyl-tetradecanoyl, iso-C15) + Diphosphate  (cytoplasm)
   Genes: HMPREF1413_RS07690 or WP_001949773.1 or HMPREF1413_RS10025

54. isopentadecanoyl-CDPdiacylglycerolsn-glycerol-3-phosphate 3-phosphatidyltransferase, EC 2.7.8.5
   CDP-1,2-diisopentadecanoylglycerol (13-methyl-tetradecanoyl, iso-C15) + Glycerol 3-phosphate -> CMP + H+ + Phosphatidylglycerophosphate (13-methyltetradecanoyl, iso-C15)  (cytoplasm)
   Genes: HMPREF1413_RS0102055 or WP_000866199.1

55. isopentadecanoyl-Phosphatidylglycerophosphate phosphohydrolase, EC 3.1.3.27
   H2O + Phosphatidylglycerophosphate (13-methyltetradecanoyl, iso-C15) -> Phosphatidylglycerol (13-methyltetradecanoyl, iso-C15) + phosphate  (cytoplasm)
   Genes: HMPREF1413_RS05675 or WP_001949302.1

56. isopentadecanoyl-CDPdiacylglycerol-serine O-phosphatidyltransferase, EC 2.7.8.8
   CDP-1,2-diisopentadecanoylglycerol (13-methyl-tetradecanoyl, iso-C15) + L-serine -> CMP + H+ + Phosphatidylserine (13-methyl-tetradecanoyl, iso-C15)  (cytoplasm)
   Genes: HMPREF1413_RS06855 or WP_001943164.1

57. isopentadecanoyl-phosphatidylserine decarboxylase, EC 4.1.1.65
   H+ + Phosphatidylserine (13-methyl-tetradecanoyl, iso-C15) -> CO2 + Phosphatidylethanolamine (13-methyl-tetradecanoyl, iso-C15)  (cytoplasm)
   Genes: WP_001949460.1

58. isopentadecanoyl-glycerol-3-phosphate O-acyltransferase, EC 2.3.1.15
   Glycerol 3-phosphate + H+ + fa3coa,Iso-C15:0 CoA Isopentadecanoyl-CoA -> 1-isopentadecanoyl-sn-glycerol 3-phosphate (13-methyl-tetradecanoyl, iso-C15) + CoA  (cytoplasm)
   Genes: WP_001877123.1 or (HMPREF1413_RS07760 and HMPREF1413_RS03060)

59. isoheptadecanoyl-1-acylglycerol-3-phosphate O-acyltransferase, EC 2.3.1.51
   1-isoheptadecanoyl-sn-glycerol 3-phosphate (15-methyl-hexadecanoyl, iso-C17) + fa11coa, Iso-C17:0 CoA Isoheptadecanoyl-CoA -> CoA + 1,2-diisoheptadecanoyl-sn-glycerol 3-phosphate (15-methyl-hexadecanoyl, iso-C17)  (cytoplasm)
   Genes: HMPREF1413_RS04970

60. isoheptadecanoyl-phosphatidate cytidylyltransferase, EC 2.7.7.41
   CTP + H+ + 1,2-diisoheptadecanoyl-sn-glycerol 3-phosphate (15-methyl-hexadecanoyl, iso-C17) -> CDP-1,2-diisoheptadecanoylglycerol (15-methyl-hexadecanoyl, iso-C17) + Diphosphate  (cytoplasm)
   Genes: HMPREF1413_RS10025 or WP_001949773.1 or HMPREF1413_RS07690

61. isoheptadecanoyl-CDPdiacylglycerolsn-glycerol-3-phosphate 3-phosphatidyltransferase, EC 2.7.8.5
   CDP-1,2-diisoheptadecanoylglycerol (15-methyl-hexadecanoyl, iso-C17) + Glycerol 3-phosphate -> CMP + H+ + Phosphatidylglycerophosphate (15-methyl-hexadecanoyl, iso-C17)  (cytoplasm)
   Genes: WP_000866199.1 or HMPREF1413_RS0102055

62. isoheptadecanoyl-Phosphatidylglycerophosphate phosphohydrolase, EC 3.1.3.27
   H2O + Phosphatidylglycerophosphate (15-methyl-hexadecanoyl, iso-C17) -> Phosphatidylglycerol (15-methyl-hexadecanoyl, iso-C17) + phosphate  (cytoplasm)
   Genes: WP_001949302.1 or HMPREF1413_RS05675

63. isoheptadecanoyl-CDPdiacylglycerol-serine O-phosphatidyltransferase, EC 2.7.8.8
   CDP-1,2-diisoheptadecanoylglycerol (15-methyl-hexadecanoyl, iso-C17) + L-serine -> CMP + H+ + Phosphatidylserine (15-methyl-hexadecanoyl, iso-C17)  (cytoplasm)
   Genes: HMPREF1413_RS06855 or WP_001943164.1

64. isoheptadecanoyl-phosphatidylserine decarboxylase, EC 4.1.1.65
   H+ + Phosphatidylserine (15-methyl-hexadecanoyl, iso-C17) -> CO2 + Phosphatidylethanolamine (15-methyl-hexadecanoyl, iso-C17)  (cytoplasm)
   Genes: WP_001949460.1

65. isoheptadecanoyl-glycerol-3-phosphate O-acyltransferase, EC 2.3.1.15
   Glycerol 3-phosphate + fa11coa, Iso-C17:0 CoA Isoheptadecanoyl-CoA -> 1-isoheptadecanoyl-sn-glycerol 3-phosphate (15-methyl-hexadecanoyl, iso-C17) + CoA  (cytoplasm)
   Genes: WP_001877123.1 or (HMPREF1413_RS03060 and HMPREF1413_RS07760)

66. isohexadecanoyl-1-acylglycerol-3-phosphate O-acyltransferase, EC 2.3.1.51
   1-isohexadecanoyl-sn-glycerol 3-phosphate (14-methyl-pentadecanoyl, iso-C16) + fa6coa,Iso-C16:0 CoA Isohexadecanoyl-CoA -> CoA + H+ + 1,2-diisohexadecanoyl-sn-glycerol 3-phosphate (14-methyl-pentadecanoyl, iso-C16)  (cytoplasm)
   Genes: HMPREF1413_RS04970

67. isohexadecanoyl-phosphatidate cytidylyltransferase, EC 2.7.7.41
   CTP + H+ + 1,2-diisohexadecanoyl-sn-glycerol 3-phosphate (14-methyl-pentadecanoyl, iso-C16) -> CDP-1,2-diisohexadecanoylglycerol (14-methyl-pentadecanoyl, iso-C16) + Diphosphate  (cytoplasm)
   Genes: HMPREF1413_RS10025 or HMPREF1413_RS07690 or WP_001949773.1

68. isohexadecanoyl-CDPdiacylglycerolsn-glycerol-3-phosphate 3-phosphatidyltransferase, EC 2.7.8.5
   CDP-1,2-diisohexadecanoylglycerol (14-methyl-pentadecanoyl, iso-C16) + Glycerol 3-phosphate -> CMP + H+ + Phosphatidylglycerophosphate (14-methylpentadecanoyl, iso-C16)  (cytoplasm)
   Genes: WP_000866199.1 or HMPREF1413_RS0102055

69. isohexadecanoyl-Phosphatidylglycerophosphate phosphohydrolase, EC 3.1.3.27
   H2O + Phosphatidylglycerophosphate (14-methylpentadecanoyl, iso-C16) -> Phosphatidylglycerol (14-methylpentadecanoyl, iso-C16) + phosphate  (cytoplasm)
   Genes: WP_001949302.1 or HMPREF1413_RS05675

70. isohexadecanoyl-CDPdiacylglycerol-serine O-phosphatidyltransferase, EC 2.7.8.8
   CDP-1,2-diisohexadecanoylglycerol (14-methyl-pentadecanoyl, iso-C16) + L-serine -> CMP + H+ + Phosphatidylserine (14-methyl-pentadecanoyl, iso-C16)  (cytoplasm)
   Genes: WP_001943164.1 or HMPREF1413_RS06855

71. isohexadecanoyl-phosphatidylserine decarboxylase, EC 4.1.1.65
   H+ + Phosphatidylserine (14-methyl-pentadecanoyl, iso-C16) -> CO2 + Phosphatidylethanolamine (14-methyl-pentadecanoyl, iso-C16)  (cytoplasm)
   Genes: WP_001949460.1

72. isohexadecanoyl-glycerol-3-phosphate O-acyltransferase, EC 2.3.1.15
   Glycerol 3-phosphate + H+ + fa6coa,Iso-C16:0 CoA Isohexadecanoyl-CoA -> 1-isohexadecanoyl-sn-glycerol 3-phosphate (14-methyl-pentadecanoyl, iso-C16) + CoA  (cytoplasm)
   Genes: WP_001877123.1 or (HMPREF1413_RS03060 and HMPREF1413_RS07760)

73. anteisopentadecanoyl-1-acylglycerol-3-phosphate O-acyltransferase, EC 2.3.1.51
   1-anteisopentadecanoyl-sn-glycerol 3-phosphate (12-methyl-tetradecanoyl, anteiso-C15) + fa4coa,Anteiso-C15:0 CoA Anteisopentadecanoyl-CoA -> CoA + H+ + 1,2-dianteisopentadecanoyl-sn-glycerol 3-phosphate (12-methyl-tetradecanoyl, anteiso-C15)  (cytoplasm)
   Genes: HMPREF1413_RS04970

74. anteisopentadecanoyl-phosphatidate cytidylyltransferase, EC 2.7.7.41
   CTP + H+ + 1,2-dianteisopentadecanoyl-sn-glycerol 3-phosphate (12-methyl-tetradecanoyl, anteiso-C15) -> CDP-1,2-dianteisopentadecanoylglycerol (12-methyl-tetradecanoyl, anteiso-C15) + Diphosphate  (cytoplasm)
   Genes: HMPREF1413_RS07690 or WP_001949773.1 or HMPREF1413_RS10025

75. anteisopentadecanoyl-CDPdiacylglycerolsn-glycerol-3-phosphate 3-phosphatidyltransferase, EC 2.7.8.5
   CDP-1,2-dianteisopentadecanoylglycerol (12-methyl-tetradecanoyl, anteiso-C15) + Glycerol 3-phosphate -> CMP + H+ + Phosphatidylglycerophosphate (12-methyl-tetradecanoyl, anteiso-C15)  (cytoplasm)
   Genes: HMPREF1413_RS0102055 or WP_000866199.1

76. anteisopentadecanoyl-Phosphatidylglycerophosphate phosphohydrolase, EC 3.1.3.27
   H2O + Phosphatidylglycerophosphate (12-methyl-tetradecanoyl, anteiso-C15) -> Phosphatidylglycerol (12-methyl-tetradecanoyl, anteiso-C15) + phosphate  (cytoplasm)
   Genes: HMPREF1413_RS05675 or WP_001949302.1

77. anteisopentadecanoyl-CDPdiacylglycerol-serine O-phosphatidyltransferase, EC 2.7.8.8
   CDP-1,2-dianteisopentadecanoylglycerol (12-methyl-tetradecanoyl, anteiso-C15) + L-serine -> CMP + H+ + Phosphatidylserine (12-methyl-tetradecanoyl, anteiso-C15)  (cytoplasm)
   Genes: WP_001943164.1 or HMPREF1413_RS06855

78. anteisopentadecanoyl-phosphatidylserine decarboxylase, EC 4.1.1.65
   H+ + Phosphatidylserine (12-methyl-tetradecanoyl, anteiso-C15) -> CO2 + Phosphatidylethanolamine (12-methyl-tetradecanoyl, anteiso-C15)  (cytoplasm)
   Genes: WP_001949460.1

79. anteisopentadecanoyl-glycerol-3-phosphate O-acyltransferase, EC 2.3.1.15
   fa4coa,Anteiso-C15:0 CoA Anteisopentadecanoyl-CoA + Glycerol 3-phosphate + H+ -> 1-anteisopentadecanoyl-sn-glycerol 3-phosphate (12-methyl-tetradecanoyl, anteiso-C15) + CoA  (cytoplasm)
   Genes: WP_001877123.1 or (HMPREF1413_RS07760 and HMPREF1413_RS03060)

80. anteisoheptadecanoyl-1-acylglycerol-3-phosphate O-acyltransferase, EC 2.3.1.51
   1-anteisoheptadecanoyl-sn-glycerol 3-phosphate (14-methyl-hexadecanoyl, anteiso-C17) + fa12coa,Anteiso-C17:0 CoA Anteisoheptadecanoyl-CoA -> CoA + 1,2-dianteisoheptadecanoyl-sn-glycerol 3-phosphate (14-methyl-hexadecanoyl, anteiso-C17)  (cytoplasm)
   Genes: HMPREF1413_RS04970

81. anteisoheptadecanoyl-phosphatidate cytidylyltransferase, EC 2.7.7.41
   CTP + H+ + 1,2-dianteisoheptadecanoyl-sn-glycerol 3-phosphate (14-methyl-hexadecanoyl, anteiso-C17) -> CDP-1,2-dianteisoheptadecanoylglycerol (14-methyl-hexadecanoyl, anteiso-C17) + Diphosphate  (cytoplasm)
   Genes: HMPREF1413_RS07690 or WP_001949773.1 or HMPREF1413_RS10025

82. anteisoheptadecanoyl-CDPdiacylglycerolsn-glycerol-3-phosphate 3-phosphatidyltransferase, EC 2.7.8.5
   CDP-1,2-dianteisoheptadecanoylglycerol (14-methyl-hexadecanoyl, anteiso-C17) + Glycerol 3-phosphate -> CMP + H+ + Phosphatidylglycerophosphate (14-methyl-hexadecanoyl, anteiso-C17)  (cytoplasm)
   Genes: WP_000866199.1 or HMPREF1413_RS0102055

83. anteisoheptadecanoyl-Phosphatidylglycerophosphate phosphohydrolase, EC 3.1.3.27
   H2O + Phosphatidylglycerophosphate (14-methyl-hexadecanoyl, anteiso-C17) -> Phosphatidylglycerol (14-methyl-hexadecanoyl, anteiso-C17) + phosphate  (cytoplasm)
   Genes: HMPREF1413_RS05675 or WP_001949302.1

84. anteisoheptadecanoyl-CDPdiacylglycerol-serine O-phosphatidyltransferase, EC 2.7.8.8
   CDP-1,2-dianteisoheptadecanoylglycerol (14-methyl-hexadecanoyl, anteiso-C17) + L-serine -> CMP + H+ + Phosphatidylserine (14-methyl-hexadecanoyl, anteiso-C17)  (cytoplasm)
   Genes: HMPREF1413_RS06855 or WP_001943164.1

85. anteisoheptadecanoyl-phosphatidylserine decarboxylase, EC 4.1.1.65
   H+ + Phosphatidylserine (14-methyl-hexadecanoyl, anteiso-C17) -> CO2 + Phosphatidylethanolamine (14-methyl-hexadecanoyl, anteiso-C17)  (cytoplasm)
   Genes: WP_001949460.1

86. anteisoheptadecanoyl-glycerol-3-phosphate O-acyltransferase, EC 2.3.1.15
   fa12coa,Anteiso-C17:0 CoA Anteisoheptadecanoyl-CoA + Glycerol 3-phosphate -> 1-anteisoheptadecanoyl-sn-glycerol 3-phosphate (14-methyl-hexadecanoyl, anteiso-C17) + CoA  (cytoplasm)
   Genes: WP_001877123.1 or (HMPREF1413_RS07760 and HMPREF1413_RS03060)

87. N-Acyl-L-amino-acid amidohydrolase
   N-Acyl-L-amino acid + H2O <-> R total + H+ + L-2-Amino acid  (cytoplasm)
   Genes: WP_001949770.1

88. 6-carboxyhexanoate-CoA ligase, EC 6.2.1.14
   ATP + CoA + Pimelate -> AMP + Pimeloyl-CoA + Diphosphate  (cytoplasm)

89. Choline dehydrogenase (NADP)
   Choline + NADP+ <-> betaine aldehyde + H+ + NADPH  (cytoplasm)
   Genes: HMPREF1413_RS05370 or HMPREF1413_RS08850 or WP_025448456.1

90. diacylglycerol kinase (n-C12:0), EC 2.7.1.107
   1,2-Diacyl-sn-glycerol (didodecanoyl, n-C12:0) + ATP -> ADP + H+ + 1,2-didodecanoyl-sn-glycerol 3-phosphate  (cytoplasm)
   Genes: WP_001949169.1 or HMPREF1413_RS03845

91. CDP-diacylglycerol synthetase (n-C12:0), EC 2.7.7.41
   CTP + H+ + 1,2-didodecanoyl-sn-glycerol 3-phosphate -> CDP-1,2-didodecanoylglycerol + Diphosphate  (cytoplasm)
   Genes: HMPREF1413_RS10025 or HMPREF1413_RS07690 or WP_001949773.1

92. CDP-Diacylglycerol pyrophostatase (n-C12:0), EC 3.6.1.26
   CDP-1,2-didodecanoylglycerol + H2O -> CMP + 2 H+ + 1,2-didodecanoyl-sn-glycerol 3-phosphate  (cytoplasm)
   Genes: HMPREF1413_RS08535

93. Phosphatidylglycerol synthase (n-C12:0), EC 2.7.8.5
   CDP-1,2-didodecanoylglycerol + Glycerol 3-phosphate -> CMP + H+ + Phosphatidylglycerophosphate (didodecanoyl, n-C12:0)  (cytoplasm)
   Genes: HMPREF1413_RS0102055 or WP_000866199.1

94. phosphatidylglycerol phosphate phosphatase (n-C14:0), EC 3.1.3.27
   H2O + Phosphatidylglycerophosphate (didodecanoyl, n-C12:0) -> Phosphatidylglycerol (didodecanoyl, n-C12:0) + phosphate  (cytoplasm)
   Genes: HMPREF1413_RS05675 or WP_001949302.1

95. Phosphatidylserine syntase (n-C12:0), EC 2.7.8.8
   CDP-1,2-didodecanoylglycerol + L-serine -> CMP + H+ + phosphatidylserine (didodecanoyl, n-C12:0)  (cytoplasm)
   Genes: HMPREF1413_RS06855 or WP_001943164.1

96. Phosphatidylserine decarboxylase (n-C12:0), EC 4.1.1.65
   H+ + phosphatidylserine (didodecanoyl, n-C12:0) -> CO2 + phosphatidylethanolamine (didodecanoyl, n-C12:0)  (cytoplasm)
   Genes: WP_001949460.1

97. diacylglycerol kinase (n-C14:0), EC 2.7.1.107
   1,2-Diacyl-sn-glycerol (ditetradecanoyl, n-C14:0) + ATP -> ADP + H+ + 1,2-ditetradecanoyl-sn-glycerol 3-phosphate  (cytoplasm)
   Genes: WP_001949169.1 or HMPREF1413_RS03845

98. diacylglycerol kinase (n-C14:1), EC 2.7.1.107
   1,2-Diacyl-sn-glycerol (ditetradec-7-enoyl, n-C14:1) + ATP -> ADP + H+ + 1,2-ditetradec-7-enoyl-sn-glycerol 3-phosphate  (cytoplasm)
   Genes: WP_001949169.1 or HMPREF1413_RS03845

99. CDP-diacylglycerol synthetase (n-C14:1), EC 2.7.7.41
   CTP + H+ + 1,2-ditetradec-7-enoyl-sn-glycerol 3-phosphate -> CDP-1,2-ditetradec-7-enoylglycerol + Diphosphate  (cytoplasm)
   Genes: WP_001949773.1 or HMPREF1413_RS07690 or HMPREF1413_RS10025

100. CDP-Diacylglycerol pyrophostatase (n-C14:1), EC 3.6.1.26
   CDP-1,2-ditetradec-7-enoylglycerol + H2O -> CMP + 2 H+ + 1,2-ditetradec-7-enoyl-sn-glycerol 3-phosphate  (cytoplasm)
   Genes: HMPREF1413_RS08535

101. Phosphatidylglycerol synthase (n-C14:1), EC 2.7.8.5
   CDP-1,2-ditetradec-7-enoylglycerol + Glycerol 3-phosphate -> CMP + H+ + Phosphatidylglycerophosphate (ditetradec-7-enoyl, n-C14:1)  (cytoplasm)
   Genes: WP_000866199.1 or HMPREF1413_RS0102055

102. phosphatidylglycerol phosphate phosphatase (n-C14:1), EC 3.1.3.27
   H2O + Phosphatidylglycerophosphate (ditetradec-7-enoyl, n-C14:1) -> Phosphatidylglycerol (ditetradec-7-enoyl, n-C14:1) + phosphate  (cytoplasm)
   Genes: HMPREF1413_RS05675 or WP_001949302.1

103. Phosphatidylserine syntase (n-C14:1), EC 2.7.8.8
   CDP-1,2-ditetradec-7-enoylglycerol + L-serine -> CMP + H+ + phosphatidylserine (ditetradec-7-enoyl, n-C14:1)  (cytoplasm)
   Genes: HMPREF1413_RS06855 or WP_001943164.1

104. Phosphatidylserine decarboxylase (n-C14:1), EC 4.1.1.65
   H+ + phosphatidylserine (ditetradec-7-enoyl, n-C14:1) -> CO2 + phosphatidylethanolamine (ditetradec-7-enoyl, n-C14:1)  (cytoplasm)
   Genes: WP_001949460.1

105. diacylglycerol kinase (n-C16:0), EC 2.7.1.107
   1,2-Diacyl-sn-glycerol (dihexadecanoyl, n-C16:0) + ATP -> ADP + H+ + 1,2-dihexadecanoyl-sn-glycerol 3-phosphate  (cytoplasm)
   Genes: WP_001949169.1 or HMPREF1413_RS03845

106. diacylglycerol kinase (n-C16:1), EC 2.7.1.107
   1,2-Diacyl-sn-glycerol (dihexadec-9-enoyl, n-C16:1) + ATP -> ADP + H+ + 1,2-dihexadec-9-enoyl-sn-glycerol 3-phosphate  (cytoplasm)
   Genes: WP_001949169.1 or HMPREF1413_RS03845

107. CDP-diacylglycerol synthetase (n-C16:1), EC 2.7.7.41
   CTP + H+ + 1,2-dihexadec-9-enoyl-sn-glycerol 3-phosphate -> CDP-1,2-dihexadec-9-enoylglycerol + Diphosphate  (cytoplasm)
   Genes: HMPREF1413_RS10025 or WP_001949773.1 or HMPREF1413_RS07690

108. CDP-Diacylglycerol pyrophostatase (n-C16:1), EC 3.6.1.26
   CDP-1,2-dihexadec-9-enoylglycerol + H2O -> CMP + 2 H+ + 1,2-dihexadec-9-enoyl-sn-glycerol 3-phosphate  (cytoplasm)
   Genes: HMPREF1413_RS08535

109. Phosphatidylglycerol synthase (n-C16:1), EC 2.7.8.5
   CDP-1,2-dihexadec-9-enoylglycerol + Glycerol 3-phosphate -> CMP + H+ + Phosphatidylglycerophosphate (dihexadec-9-enoyl, n-C16:1)  (cytoplasm)
   Genes: HMPREF1413_RS0102055 or WP_000866199.1

110. phosphatidylglycerol phosphate phosphatase (n-C16:1), EC 3.1.3.27
   H2O + Phosphatidylglycerophosphate (dihexadec-9-enoyl, n-C16:1) -> Phosphatidylglycerol (dihexadec-9-enoyl, n-C16:1) + phosphate  (cytoplasm)
   Genes: WP_001949302.1 or HMPREF1413_RS05675

111. Phosphatidylserine syntase (n-C16:1), EC 2.7.8.8
   CDP-1,2-dihexadec-9-enoylglycerol + L-serine -> CMP + H+ + phosphatidylserine (dihexadec-9-enoyl, n-C16:1)  (cytoplasm)
   Genes: HMPREF1413_RS06855 or WP_001943164.1

112. Phosphatidylserine decarboxylase (n-C16:1), EC 4.1.1.65
   H+ + phosphatidylserine (dihexadec-9-enoyl, n-C16:1) -> CO2 + phosphatidylethanolamine (dihexadec-9enoyl, n-C16:1)  (cytoplasm)
   Genes: WP_001949460.1

113. diacylglycerol kinase (n-C18:0), EC 2.7.1.107
   1,2-Diacyl-sn-glycerol (dioctadecanoyl, n-C18:0) + ATP -> ADP + H+ + 1,2-dioctadecanoyl-sn-glycerol 3-phosphate  (cytoplasm)
   Genes: HMPREF1413_RS03845 or WP_001949169.1

114. diacylglycerol kinase (n-C18:1), EC 2.7.1.107
   1,2-Diacyl-sn-glycerol (dioctadec-11-enoyl, n-C18:1) + ATP -> ADP + H+ + 1,2-dioctadec-11-enoyl-sn-glycerol 3-phosphate  (cytoplasm)
   Genes: HMPREF1413_RS03845 or WP_001949169.1

115. CDP-diacylglycerol synthetase (n-C18:1), EC 2.7.7.41
   CTP + H+ + 1,2-dioctadec-11-enoyl-sn-glycerol 3-phosphate -> CDP-1,2-dioctadec-11-enoylglycerol + Diphosphate  (cytoplasm)
   Genes: WP_001949773.1 or HMPREF1413_RS07690 or HMPREF1413_RS10025

116. CDP-Diacylglycerol pyrophostatase (n-C18:1), EC 3.6.1.26
   CDP-1,2-dioctadec-11-enoylglycerol + H2O -> CMP + 2 H+ + 1,2-dioctadec-11-enoyl-sn-glycerol 3-phosphate  (cytoplasm)
   Genes: HMPREF1413_RS08535

117. Phosphatidylglycerol synthase (n-C18:1), EC 2.7.8.5
   CDP-1,2-dioctadec-11-enoylglycerol + Glycerol 3-phosphate -> CMP + H+ + Phosphatidylglycerophosphate (dioctadec-11-enoyl, n-C18:1)  (cytoplasm)
   Genes: WP_000866199.1 or HMPREF1413_RS0102055

118. phosphatidylglycerol phosphate phosphatase (n-C18:1), EC 3.1.3.27
   H2O + Phosphatidylglycerophosphate (dioctadec-11-enoyl, n-C18:1) -> Phosphatidylglycerol (dioctadec-11-enoyl, n-C18:1) + phosphate  (cytoplasm)
   Genes: HMPREF1413_RS05675 or WP_001949302.1

119. Phosphatidylserine syntase (n-C18:1), EC 2.7.8.8
   CDP-1,2-dioctadec-11-enoylglycerol + L-serine -> CMP + H+ + phosphatidylserine (dioctadec-11-enoyl, n-C18:1)  (cytoplasm)
   Genes: HMPREF1413_RS06855 or WP_001943164.1

120. Phosphatidylserine decarboxylase (n-C18:1), EC 4.1.1.65
   H+ + phosphatidylserine (dioctadec-11-enoyl, n-C18:1) -> CO2 + phosphatidylethanolamine (dioctadec-11-enoyl, n-C18:1)  (cytoplasm)
   Genes: WP_001949460.1

121. Ethanolamine-Phosphate Cytidylyltransferase, EC 2.7.7.14
   (2-Aminoethyl)phosphonate + CTP + H+ -> CMP-2-aminoethylphosphonate + Diphosphate  (cytoplasm)
   Genes: HMPREF1413_RS06050

122. glycerol-3-phosphate acyltransferase (C12:0), EC 2.3.1.15
   Dodecanoyl-ACP (n-C12:0ACP) + Glycerol 3-phosphate -> 1-acyl-sn-glycerol 3-phosphate(2-) + acyl carrier protein  (cytoplasm)
   Genes: WP_001877123.1 or (HMPREF1413_RS07760 and HMPREF1413_RS03060)

123. 1-tetradecanoyl-sn-glycerol 3-phosphate O-acyltransferase (n-C12:0), EC 2.3.1.51
   1-acyl-sn-glycerol 3-phosphate(2-) + Dodecanoyl-ACP (n-C12:0ACP) -> acyl carrier protein + 1,2-didodecanoyl-sn-glycerol 3-phosphate  (cytoplasm)
   Genes: HMPREF1413_RS04970

124. glycerol-3-phosphate acyltransferase (C14:0), EC 2.3.1.15
   Glycerol 3-phosphate + Myristoyl-ACP (n-C14:0ACP) -> 1-tetradecanoyl-sn-glycerol 3-phosphate + acyl carrier protein  (cytoplasm)
   Genes: WP_001877123.1 or (HMPREF1413_RS07760 and HMPREF1413_RS03060)

125. 1-tetradecanoyl-sn-glycerol 3-phosphate O-acyltransferase (n-C14:0), EC 2.3.1.51
   1-tetradecanoyl-sn-glycerol 3-phosphate + Myristoyl-ACP (n-C14:0ACP) -> acyl carrier protein + 1,2-ditetradecanoyl-sn-glycerol 3-phosphate  (cytoplasm)
   Genes: HMPREF1413_RS04970

126. glycerol-3-phosphate acyltransferase (C14:1), EC 2.3.1.15
   Glycerol 3-phosphate + cis-tetradec-7-enoyl-[acyl-carrier protein] (n-C14:1) -> 1-tetradec-7-enoyl-sn-glycerol 3-phosphate + acyl carrier protein  (cytoplasm)
   Genes: WP_001877123.1 or (HMPREF1413_RS07760 and HMPREF1413_RS03060)

127. 1-tetradec-7-enoyl-sn-glycerol 3-phosphate O-acyltransferase (n-C14:1), EC 2.3.1.51
   1-tetradec-7-enoyl-sn-glycerol 3-phosphate + cis-tetradec-7-enoyl-[acyl-carrier protein] (n-C14:1) -> acyl carrier protein + 1,2-ditetradec-7-enoyl-sn-glycerol 3-phosphate  (cytoplasm)
   Genes: HMPREF1413_RS04970

128. glycerol-3-phosphate acyltransferase (C16:0), EC 2.3.1.15
   Glycerol 3-phosphate + Palmitoyl-ACP (n-C16:0ACP) -> 1-hexadecanoyl-sn-glycerol 3-phosphate + acyl carrier protein  (cytoplasm)
   Genes: WP_001877123.1 or (HMPREF1413_RS03060 and HMPREF1413_RS07760)

129. 1-hexadecanoyl-sn-glycerol 3-phosphate O-acyltransferase (n-C16:0), EC 2.3.1.51
   1-hexadecanoyl-sn-glycerol 3-phosphate + Palmitoyl-ACP (n-C16:0ACP) -> acyl carrier protein + 1,2-dihexadecanoyl-sn-glycerol 3-phosphate  (cytoplasm)
   Genes: HMPREF1413_RS04970

130. glycerol-3-phosphate acyltransferase (C16:1), EC 2.3.1.15
   Glycerol 3-phosphate + cis-hexadec-9-enoyl-[acyl-carrier protein] (n-C16:1) -> 1-hexadec-9-enoyl-sn-glycerol 3-phosphate + acyl carrier protein  (cytoplasm)
   Genes: WP_001877123.1 or (HMPREF1413_RS07760 and HMPREF1413_RS03060)

131. 1-hexadec-7-enoyl-sn-glycerol 3-phosphate O-acyltransferase (n-C16:1), EC 2.3.1.51
   1-hexadec-9-enoyl-sn-glycerol 3-phosphate + cis-hexadec-9-enoyl-[acyl-carrier protein] (n-C16:1) -> acyl carrier protein + 1,2-dihexadec-9-enoyl-sn-glycerol 3-phosphate  (cytoplasm)
   Genes: HMPREF1413_RS04970

132. glycerol-3-phosphate acyltransferase (C18:0), EC 2.3.1.15
   Glycerol 3-phosphate + Octadecanoyl-ACP (n-C18:0ACP) -> 1-octadecanoyl-sn-glycerol 3-phosphate + acyl carrier protein  (cytoplasm)
   Genes: WP_001877123.1 or (HMPREF1413_RS07760 and HMPREF1413_RS03060)

133. 1-octadecanoyl-sn-glycerol 3-phosphate O-acyltransferase (n-C18:0), EC 2.3.1.51
   1-octadecanoyl-sn-glycerol 3-phosphate + Octadecanoyl-ACP (n-C18:0ACP) -> acyl carrier protein + 1,2-dioctadecanoyl-sn-glycerol 3-phosphate  (cytoplasm)
   Genes: HMPREF1413_RS04970

134. glycerol-3-phosphate acyltransferase (C18:1), EC 2.3.1.15
   Glycerol 3-phosphate + cis-octadec-11-enoyl-[acyl-carrier protein] (n-C18:1) -> 1-octadec-11-enoyl-sn-glycerol 3-phosphate + acyl carrier protein  (cytoplasm)
   Genes: WP_001877123.1 or (HMPREF1413_RS07760 and HMPREF1413_RS03060)

135. 1-octadec-7-enoyl-sn-glycerol 3-phosphate O-acyltransferase (n-C18:1), EC 2.3.1.51
   1-octadec-11-enoyl-sn-glycerol 3-phosphate + cis-octadec-11-enoyl-[acyl-carrier protein] (n-C18:1) -> acyl carrier protein + 1,2-dioctadec-11-enoyl-sn-glycerol 3-phosphate  (cytoplasm)
   Genes: HMPREF1413_RS04970

136. Glycerol-3-Phosphate Dehydrogenase (NAD), EC 1.1.1.94
   Glycerol 3-phosphate + NAD+ <-> Dihydroxyacetone phosphate + H+ + NADH  (cytoplasm)
   Genes: HMPREF1413_RS06170 or HMPREF1413_RS06170

137. glycerol-3-phosphate dehydrogenase (NADP), EC 1.1.1.94
   Glycerol 3-phosphate + NADP+ -> Dihydroxyacetone phosphate + H+ + NADPH  (cytoplasm)
   Genes: HMPREF1413_RS06170 or HMPREF1413_RS06170

138. Phosphatidylcholine:Sterol O-Acyltransferase, EC 2.3.1.43
   cholesterol + Phosphatidylcholine -> lysophosphatidylcholine + cholesterol ester  (cytoplasm)
   Genes: HMPREF1413_RS03435

139. Lysolecithin 2,3-acylmutase
   2-Acyl-Sn-Glycero-3-Phosphocholine <-> lysophosphatidylcholine  (cytoplasm)
   Genes: HMPREF1413_RS09985 or HMPREF1413_RS04290 or WP_001950217.1

140. anteisoheptadecanoyl-Diacylglycerol kinase, EC 2.7.1.107
   1,2-Dianteisoheptadecanoyl-sn-glycerol + ATP -> ADP + H+ + 1,2-dianteisoheptadecanoyl-sn-glycerol 3-phosphate (14-methyl-hexadecanoyl, anteiso-C17)  (cytoplasm)
   Genes: HMPREF1413_RS03845 or WP_001949169.1

141. anteisopentadecanoyl-Diacylglycerol kinase, EC 2.7.1.107
   1,2-Dianteisopentadecanoyl-sn-glycerol + ATP -> ADP + H+ + 1,2-dianteisopentadecanoyl-sn-glycerol 3-phosphate (12-methyl-tetradecanoyl, anteiso-C15)  (cytoplasm)
   Genes: WP_001949169.1 or HMPREF1413_RS03845

142. isoheptadecanoyl-Diacylglycerol kinase, EC 2.7.1.107
   1,2-Diisoheptadecanoyl-sn-glycerol + ATP -> ADP + H+ + 1,2-diisoheptadecanoyl-sn-glycerol 3-phosphate (15-methyl-hexadecanoyl, iso-C17)  (cytoplasm)
   Genes: HMPREF1413_RS03845 or WP_001949169.1

143. isohexadecanoyl-Diacylglycerol kinase, EC 2.7.1.107
   1,2-Diisohexadecanoyl-sn-glycerol + ATP -> ADP + H+ + 1,2-diisohexadecanoyl-sn-glycerol 3-phosphate (14-methyl-pentadecanoyl, iso-C16)  (cytoplasm)
   Genes: WP_001949169.1 or HMPREF1413_RS03845

144. isopentadecanoyl-Diacylglycerol kinase, EC 2.7.1.107
   1,2-Diisopentadecanoyl-sn-glycerol + ATP -> ADP + H+ + 1,2-diisopentadecanoyl-sn-glycerol 3-phosphate (13-methyl-tetradecanoyl, iso-C15)  (cytoplasm)
   Genes: WP_001949169.1 or HMPREF1413_RS03845

145. isotetradecanoyl-Diacylglycerol kinase, EC 2.7.1.107
   1,2-Diisotetradecanoyl-sn-glycerol + ATP -> ADP + H+ + 1,2-diisotetradecanoyl-sn-glycerol 3-phosphate (12-methyl-tridecanoyl, iso-C14)  (cytoplasm)
   Genes: HMPREF1413_RS03845 or WP_001949169.1

146. CTP:N-methylethanolamine-phosphate cytidylyltransferase
   N-methylethanolaminium phosphate(1-) + CTP + H+ <-> CDP-N-methylethanolamine + Diphosphate  (cytoplasm)
   Genes: HMPREF1413_RS06600

147. Phosphoethanolamine Cytidyltransferase, EC 2.7.7.14
   CTP + O-phosphonatoethanaminium(1-) + H+ -> CDP-ethanolamine(1-) + Diphosphate  (cytoplasm)
   Genes: HMPREF1413_RS06050

148. Alkyl Acylglycerol Phosphoethanolamine Transferase
   1-alkyl 2-acylglycerol + CDP-ethanolamine(1-) + H+ -> 1-alkyl 2-acylglycerol 3-phosphoethanolamine + CMP + H2O  (cytoplasm)
   Genes: WP_001948562.1 or HMPREF1413_RS09795